Pentose and glucuronate interconversions in an organism or community that the file does not name
Subsystem of bin_29_2_acIII_SEED_model (celawson87/reverseEcology), a genome-scale metabolic model of an organism or community that the file does not name. It holds 10 reactions and 20 genes.
The model file names no subsystems; reactions are grouped by the subsystem or pathway that their identifiers have in BiGG, VMH, KEGG or MetaCyc, so a group may be only a fragment of its pathway.

reaction | equation | compartment | EC | gene rule | PMID
rxn01114_c0: ATP:D-ribulose 5-phosphotransferase | ATP + D-Ribulose <=> D-Ribulose5-phosphate + ADP | cytosol_0 | 2.7.1.47 | bin_29_2_acIII_CDS_966 or bin_29_2_acIII_CDS_2279 | -
rxn01291_c0: L-Arabitol:NADP+ 1-oxidoreductase | NADP + L-Lyxitol <=> H+ + L-Arabinose + NADPH | cytosol_0 | 1.1.1.21 | bin_29_2_acIII_CDS_2273 or bin_29_2_acIII_CDS_45 or bin_29_2_acIII_CDS_733 or bin_29_2_acIII_CDS_2285 | -
rxn01292_c0: L-Arabinose ketol-isomerase | L-Arabinose <=> L-Ribulose | cytosol_0 | 5.3.1.4 | bin_29_2_acIII_CDS_2277 or bin_29_2_acIII_CDS_968 | -
rxn01763_c0: ATP:L-ribulose 5-phosphotransferase | ATP + L-Ribulose <=> L-ribulose-5-phosphate + ADP | cytosol_0 | 2.7.1.16 | bin_29_2_acIII_CDS_966 or bin_29_2_acIII_CDS_2279 | -
rxn04082_c0: L-ribulose-5-phosphate 4-epimerase | L-ribulose-5-phosphate <=> D-Xylulose5-phosphate | cytosol_0 | 5.1.3.4 | bin_29_2_acIII_CDS_2278 or bin_29_2_acIII_CDS_967 | -
rxn01199_c0: ATP:D-xylulose 5-phosphotransferase | ATP + D-Lyxulose <=> D-Xylulose5-phosphate + ADP | cytosol_0 | 2.7.1.17 | bin_29_2_acIII_CDS_972 or bin_29_2_acIII_CDS_869 or bin_29_2_acIII_CDS_930 | -
rxn00196_c0: 2,5-dioxopentanoate:NADP+ 5-oxidoreductase | 2,5-Dioxopentanoate + NADP + H2O => 2 H+ + 2-Oxoglutarate + NADPH | cytosol_0 | 1.2.1.26 | (bin_29_2_acIII_CDS_680 or bin_29_2_acIII_CDS_2400) or bin_29_2_acIII_CDS_2367 | -
rxn01044_c0: D-Xylose ketol-isomerase | Xylose <=> D-Lyxulose | cytosol_0 | 5.3.1.5 | bin_29_2_acIII_CDS_426 | -
rxn00213_c0: UTP:alpha-D-glucose-1-phosphate uridylyltransferase | Glucose-1-phosphate + UTP <=> UDP-glucose + PPi | cytosol_0 | 2.7.7.9 | bin_29_2_acIII_CDS_137 | -
rxn00211_c0: UDPglucose:NAD+ oxidoreductase | H2O + UDP-glucose + 2 NAD <=> 3 H+ + 2 NADH + UDPglucuronate | cytosol_0 | 1.1.1.22 | bin_29_2_acIII_CDS_1931 or bin_29_2_acIII_CDS_1426 | -

Genes: bin_29_2_acIII_CDS_972, bin_29_2_acIII_CDS_869, bin_29_2_acIII_CDS_930, bin_29_2_acIII_CDS_966, bin_29_2_acIII_CDS_2279, bin_29_2_acIII_CDS_2277, bin_29_2_acIII_CDS_968, bin_29_2_acIII_CDS_2278, bin_29_2_acIII_CDS_967, bin_29_2_acIII_CDS_2273, bin_29_2_acIII_CDS_45, bin_29_2_acIII_CDS_733, bin_29_2_acIII_CDS_2285, bin_29_2_acIII_CDS_680, bin_29_2_acIII_CDS_2400, bin_29_2_acIII_CDS_2367, bin_29_2_acIII_CDS_426, bin_29_2_acIII_CDS_1931, bin_29_2_acIII_CDS_1426, bin_29_2_acIII_CDS_137